One subsystem of reduced_model_S42 (LewisLabUCSD/iCHO3K), a genome-scale metabolic model of an organism or community that the file does not name: 44 reactions and 13 genes.

1. chondroitin sulfate A proteoglycan protease, lysosome (endosome)
   h2o + chondroitin sulfate a (galnac4s-glca) proteoglycan -> protein-linked serine residue (glycosaminoglycan attachment site) + chondroitin sulfate a (galnac4s-glca), free chain  (lysosome)
   Genes: Hyal1

2. Beta-N-Acetylhexosaminidase A, Lysosomal
   2 h2o + chondroitin sulfate a (galnac4s-glca), free chain -> H+ + sulfate + n-acetyl-d-galactosamine + chondroitin sulfate a (galnac4s-glca), degradation product 2  (lysosome)
   Genes: Hexa or (Hexa and LOC100756663 and LOC100756951 and LOC100766960)

3. beta-glucuronidase, lysosomal
   h2o + chondroitin sulfate a (galnac4s-glca), degradation product 2 -> d-glucuronate + chondroitin sulfate a (galnac4s-glca), degradation product 3  (lysosome)
   Genes: Gusb

4. N-acetylgalactosamine-4-sulfatase, lysosomal
   h2o + chondroitin sulfate a (galnac4s-glca), degradation product 3 <-> H+ + sulfate + chondroitin sulfate a (galnac4s-glca), degradation product 4  (lysosome)
   Genes: Arsb

5. beta-N-acetylhexosaminidase, lysosomal
   h2o + chondroitin sulfate a (galnac4s-glca), degradation product 4 -> n-acetyl-d-galactosamine + chondroitin sulfate a (galnac4s-glca), degradation product 5  (lysosome)
   Genes: Hexa or (Hexa and LOC100756663 and LOC100756951 and LOC100766960)

6. degradation of proteoglycan linkage region, lysosomal
   4 h2o + chondroitin sulfate a (galnac4s-glca), degradation product 5 -> H+ + 2 d-galactose + d-glucuronate + sulfate + aldehydo-d-xylose  (lysosome)

7. N-acetylgalactosamine-4-sulfatase, lysosomal
   h2o + chondroitin sulfate a (galnac4s-glca), free chain <-> H+ + sulfate + chondroitin sulfate a (galnac4s-glca), degradation product 1  (lysosome)
   Genes: Arsb

8. beta-N-acetylhexosaminidase, lysosomal
   h2o + chondroitin sulfate a (galnac4s-glca), degradation product 1 -> n-acetyl-d-galactosamine + chondroitin sulfate a (galnac4s-glca), degradation product 2  (lysosome)
   Genes: Hexa or (Hexa and LOC100756663 and LOC100756951 and LOC100766960)

9. N-acetylgalactosamine-4-sulfatase, lysosomal
   h2o + chondroitin sulfate b / dermatan sulfate (idoa2s-galnac4s), free chain <-> H+ + sulfate + chondroitin sulfate b / dermatan sulfate (idoa2s-galnac4s), degradation product 1  (lysosome)
   Genes: Arsb

10. beta-N-acetylhexosaminidase, lysosomal
   h2o + chondroitin sulfate b / dermatan sulfate (idoa2s-galnac4s), degradation product 1 -> n-acetyl-d-galactosamine + chondroitin sulfate b / dermatan sulfate (idoa2s-galnac4s), degradation product 2  (lysosome)
   Genes: Hexa or (Hexa and LOC100756663 and LOC100756951 and LOC100766960)

11. iduronate-2-sulfatase, lysosomal
   h2o + chondroitin sulfate b / dermatan sulfate (idoa2s-galnac4s), degradation product 2 -> H+ + sulfate + chondroitin sulfate b / dermatan sulfate (idoa2s-galnac4s), degradation product 3  (lysosome)
   Genes: Ids

12. alpha-L-iduronidase, lysosomal
   h2o + chondroitin sulfate b / dermatan sulfate (idoa2s-galnac4s), degradation product 3 -> l-iduronate + chondroitin sulfate a (galnac4s-glca), degradation product 3  (lysosome)
   Genes: Idua

13. N-acetylgalactosamine-4-sulfatase, lysosomal
   h2o + chondroitin sulfate e (galnac4,6dis-glca), free chain <-> H+ + sulfate + chondroitin sulfate e (galnac4,6dis-glca), degradation product 1  (lysosome)
   Genes: Arsb

14. N-acetylgalactosamine-6-sulfatase, lysosomal
   h2o + chondroitin sulfate e (galnac4,6dis-glca), degradation product 1 <-> H+ + sulfate + chondroitin sulfate e (galnac4,6dis-glca), degradation product 2  (lysosome)
   Genes: Ctsa and Glb1 and Galns and Neu1

15. beta-N-acetylhexosaminidase, lysosomal
   h2o + chondroitin sulfate e (galnac4,6dis-glca), degradation product 2 -> n-acetyl-d-galactosamine + chondroitin sulfate e (galnac4,6dis-glca), degradation product 3  (lysosome)
   Genes: Hexa or (Hexa and LOC100756663 and LOC100756951 and LOC100766960)

16. beta-glucuronidase, lysosomal
   h2o + chondroitin sulfate e (galnac4,6dis-glca), degradation product 3 -> d-glucuronate + chondroitin sulfate e (galnac4,6dis-glca), degradation product 4  (lysosome)
   Genes: Gusb

17. Beta-N-Acetylhexosaminidase A, Lysosomal
   3 h2o + chondroitin sulfate e (galnac4,6dis-glca), degradation product 4 -> 2 H+ + 2 sulfate + n-acetyl-d-galactosamine + chondroitin sulfate e (galnac4,6dis-glca), degradation product 7  (lysosome)
   Genes: Hexa or (Hexa and LOC100756663 and LOC100756951 and LOC100766960)

18. degradation of proteoglycan linkage region, lysosomal
   5 h2o + chondroitin sulfate e (galnac4,6dis-glca), degradation product 7 -> 2 H+ + 2 d-galactose + d-glucuronate + 2 sulfate + aldehydo-d-xylose  (lysosome)

19. N-acetylgalactosamine-4-sulfatase, lysosomal
   h2o + chondroitin sulfate e (galnac4,6dis-glca), degradation product 4 <-> H+ + sulfate + chondroitin sulfate e (galnac4,6dis-glca), degradation product 5  (lysosome)
   Genes: Arsb

20. N-acetylgalactosamine-6-sulfatase, lysosomal
   h2o + chondroitin sulfate e (galnac4,6dis-glca), degradation product 5 <-> H+ + sulfate + chondroitin sulfate e (galnac4,6dis-glca), degradation product 6  (lysosome)
   Genes: Ctsa and Glb1 and Galns and Neu1

21. beta-N-acetylhexosaminidase, lysosomal
   h2o + chondroitin sulfate e (galnac4,6dis-glca), degradation product 6 -> n-acetyl-d-galactosamine + chondroitin sulfate e (galnac4,6dis-glca), degradation product 7  (lysosome)
   Genes: Hexa or (Hexa and LOC100756663 and LOC100756951 and LOC100766960)

22. N-acetylgalactosamine-6-sulfatase, lysosomal
   h2o + chondroitin sulfate c (galnac6s-glca), free chain <-> H+ + sulfate + chondroitin sulfate c (galnac6s-glca), degradation product 1  (lysosome)
   Genes: Ctsa and Glb1 and Galns and Neu1

23. beta-N-acetylhexosaminidase, lysosomal
   h2o + chondroitin sulfate c (galnac6s-glca), degradation product 1 -> n-acetyl-d-galactosamine + chondroitin sulfate c (galnac6s-glca), degradation product 2  (lysosome)
   Genes: Hexa or (Hexa and LOC100756663 and LOC100756951 and LOC100766960)

24. beta-glucuronidase, lysosomal
   h2o + chondroitin sulfate c (galnac6s-glca), degradation product 2 -> d-glucuronate + chondroitin sulfate c (galnac6s-glca), degradation product 3  (lysosome)
   Genes: Gusb

25. Beta-N-Acetylhexosaminidase A, Lysosomal
   2 h2o + chondroitin sulfate c (galnac6s-glca), degradation product 3 -> H+ + sulfate + n-acetyl-d-galactosamine + chondroitin sulfate c (galnac6s-glca), degradation product 5  (lysosome)
   Genes: Hexa or (Hexa and LOC100756663 and LOC100756951 and LOC100766960)

26. degradation of proteoglycan linkage region, lysosomal
   4 h2o + chondroitin sulfate c (galnac6s-glca), degradation product 5 -> H+ + 2 d-galactose + d-glucuronate + sulfate + aldehydo-d-xylose  (lysosome)

27. N-acetylgalactosamine-6-sulfatase, lysosomal
   h2o + chondroitin sulfate c (galnac6s-glca), degradation product 3 <-> H+ + sulfate + chondroitin sulfate c (galnac6s-glca), degradation product 4  (lysosome)
   Genes: Ctsa and Glb1 and Galns and Neu1

28. beta-N-acetylhexosaminidase, lysosomal
   h2o + chondroitin sulfate c (galnac6s-glca), degradation product 4 -> n-acetyl-d-galactosamine + chondroitin sulfate c (galnac6s-glca), degradation product 5  (lysosome)
   Genes: Hexa or (Hexa and LOC100756663 and LOC100756951 and LOC100766960)

29. N-acetylgalactosamine-6-sulfatase, lysosomal
   h2o + chondroitin sulfate d (glcnac6s-glca2s), free chain <-> H+ + sulfate + chondroitin sulfate d (glcnac6s-glca2s), degradation product 1  (lysosome)
   Genes: Ctsa and Glb1 and Galns and Neu1

30. beta-N-acetylhexosaminidase, lysosomal
   h2o + chondroitin sulfate d (glcnac6s-glca2s), degradation product 1 -> n-acetyl-d-galactosamine + chondroitin sulfate d (glcnac6s-glca2s), degradation product 2  (lysosome)
   Genes: Hexa or (Hexa and LOC100756663 and LOC100756951 and LOC100766960)

31. glucuronate-2-sulfatase, lysosomal
   h2o + chondroitin sulfate d (glcnac6s-glca2s), degradation product 2 -> H+ + sulfate + chondroitin sulfate d (glcnac6s-glca2s), degradation product 3  (lysosome)

32. beta-glucuronidase, lysosomal
   h2o + chondroitin sulfate d (glcnac6s-glca2s), degradation product 3 -> d-glucuronate + chondroitin sulfate d (glcnac6s-glca2s), degradation product 4  (lysosome)
   Genes: Gusb

33. Beta-N-Acetylhexosaminidase A, Lysosomal
   2 h2o + chondroitin sulfate d (glcnac6s-glca2s), degradation product 4 -> H+ + sulfate + n-acetyl-d-galactosamine + chondroitin sulfate d (glcnac6s-glca2s), degradation product 6  (lysosome)
   Genes: Hexa or (Hexa and LOC100756663 and LOC100756951 and LOC100766960)

34. glucuronate-2-sulfatase, lysosomal
   h2o + chondroitin sulfate d (glcnac6s-glca2s), degradation product 6 -> H+ + sulfate + chondroitin sulfate c (galnac6s-glca), degradation product 5  (lysosome)

35. N-acetylgalactosamine-6-sulfatase, lysosomal
   h2o + chondroitin sulfate d (glcnac6s-glca2s), degradation product 4 <-> H+ + sulfate + chondroitin sulfate d (glcnac6s-glca2s), degradation product 5  (lysosome)
   Genes: Ctsa and Glb1 and Galns and Neu1

36. beta-N-acetylhexosaminidase, lysosomal
   h2o + chondroitin sulfate d (glcnac6s-glca2s), degradation product 5 -> n-acetyl-d-galactosamine + chondroitin sulfate d (glcnac6s-glca2s), degradation product 6  (lysosome)
   Genes: Hexa or (Hexa and LOC100756663 and LOC100756951 and LOC100766960)

37. chondroitin sulfate B proteoglycan protease, lysosome (endosome)
   h2o + chondroitin sulfate b / dermatan sulfate (idoa2s-galnac4s) proteoglycan -> protein-linked serine residue (glycosaminoglycan attachment site) + chondroitin sulfate b / dermatan sulfate (idoa2s-galnac4s), free chain  (lysosome)
   Genes: Hyal1

38. Beta-N-Acetylhexosaminidase A, Lysosomal
   2 h2o + chondroitin sulfate b / dermatan sulfate (idoa2s-galnac4s), free chain -> H+ + sulfate + n-acetyl-d-galactosamine + chondroitin sulfate b / dermatan sulfate (idoa2s-galnac4s), degradation product 2  (lysosome)
   Genes: Hexa or (Hexa and LOC100756663 and LOC100756951 and LOC100766960)

39. chondroitin sulfate C proteoglycan protease, lysosome (endosome)
   h2o + chondroitin sulfate c (galnac6s-glca) proteoglycan -> protein-linked serine residue (glycosaminoglycan attachment site) + chondroitin sulfate c (galnac6s-glca), free chain  (lysosome)
   Genes: Hyal1

40. Beta-N-Acetylhexosaminidase A, Lysosomal
   2 h2o + chondroitin sulfate c (galnac6s-glca), free chain -> H+ + sulfate + n-acetyl-d-galactosamine + chondroitin sulfate c (galnac6s-glca), degradation product 2  (lysosome)
   Genes: Hexa or (Hexa and LOC100756663 and LOC100756951 and LOC100766960)

41. chondroitin sulfate D proteoglycan protease, lysosome (endosome)
   h2o + chondroitin sulfate d (glcnac6s-glca2s) proteoglycan -> protein-linked serine residue (glycosaminoglycan attachment site) + chondroitin sulfate d (glcnac6s-glca2s), free chain  (lysosome)
   Genes: Hyal1

42. Beta-N-Acetylhexosaminidase A, Lysosomal
   2 h2o + chondroitin sulfate d (glcnac6s-glca2s), free chain -> H+ + sulfate + n-acetyl-d-galactosamine + chondroitin sulfate d (glcnac6s-glca2s), degradation product 2  (lysosome)
   Genes: Hexa or (Hexa and LOC100756663 and LOC100756951 and LOC100766960)

43. chondroitin sulfate E proteoglycan protease, lysosome (endosome)
   h2o + chondroitin sulfate e (galnac4,6dis-glca) proteoglycan -> protein-linked serine residue (glycosaminoglycan attachment site) + chondroitin sulfate e (galnac4,6dis-glca), free chain  (lysosome)
   Genes: Hyal1

44. Beta-N-Acetylhexosaminidase A, Lysosomal
   3 h2o + chondroitin sulfate e (galnac4,6dis-glca), free chain -> 2 H+ + 2 sulfate + n-acetyl-d-galactosamine + chondroitin sulfate e (galnac4,6dis-glca), degradation product 3  (lysosome)
   Genes: Hexa or (Hexa and LOC100756663 and LOC100756951 and LOC100766960)

Genes: Hyal1, Gusb, Idua, Hexa, LOC100756663, LOC100756951, LOC100766960, Ids, Arsb, Ctsa, Glb1, Galns, Neu1

Subsystem: CHONDROITIN SULFATE DEGRADATION